Pathway: Metabolic pathways - Serratia sp. AS12 (part 11 of 11)
KEGG pathway srs01100
Organism: Serratia sp. AS12 (Prokaryotes > Bacteria > Enterobacteria > Serratia)
Projected from a reference pathway through KEGG orthologs, so not all of it need apply to this organism.

Further reactions:
* UDP-N-acetylmuramoyl-L-alanyl-gamma-D-glutamyl-L-lysine <=> UDPMurNAc(oyl-L-Ala-D-gamma-Glu-L-Lys-D-Ala-D-Ala). ATP + UDP-N-acetylmuramoyl-L-alanyl-gamma-D-glutamyl-L-lysine + D-Alanyl-D-alanine <=> ADP + Orthophosphate + UDPMurNAc(oyl-L-Ala-D-gamma-Glu-L-Lys-D-Ala-D-Ala) (R04573, EC 6.3.2.10). Catalysed by UDP-N-acetylmuramoyl-tripeptide--D-alanyl-D-alanine ligase: SerAS12_0691.
* UDPMurNAc(oyl-L-Ala-D-gamma-Glu-L-Lys-D-Ala-D-Ala) <=> MurAc(oyl-L-Ala-D-gamma-Glu-L-Lys-D-Ala-D-Ala)-diphospho-undecaprenol. UDPMurNAc(oyl-L-Ala-D-gamma-Glu-L-Lys-D-Ala-D-Ala) + di-trans,poly-cis-Undecaprenyl phosphate <=> UMP + MurAc(oyl-L-Ala-D-gamma-Glu-L-Lys-D-Ala-D-Ala)-diphospho-undecaprenol (R05629, EC 2.7.8.13). Catalysed by phospho-N-acetylmuramoyl-pentapeptide-transferase: SerAS12_0692.
* MurAc(oyl-L-Ala-D-gamma-Glu-L-Lys-D-Ala-D-Ala)-diphospho-undecaprenol <=> Undecaprenyl-diphospho-N-acetylmuramoyl-(N-acetylglucosamine)-L-alanyl-gamma-D-glutamyl-L-lysyl-D-alanyl-D-alanine. MurAc(oyl-L-Ala-D-gamma-Glu-L-Lys-D-Ala-D-Ala)-diphospho-undecaprenol + UDP-N-acetyl-alpha-D-glucosamine <=> Undecaprenyl-diphospho-N-acetylmuramoyl-(N-acetylglucosamine)-L-alanyl-gamma-D-glutamyl-L-lysyl-D-alanyl-D-alanine + UDP (R05662, EC 2.4.1.227). Catalysed by UDP-N-acetylglucosamine--N-acetylmuramyl-(pentapeptide) pyrophosphoryl-undecaprenol N-acetylglucosamine transferase: SerAS12_0695.
* XTP <=> Xanthosine 5'-phosphate. XTP + H2O <=> Xanthosine 5'-phosphate + Diphosphate (R02720, EC 3.6.1.66). Catalysed by XTP/dITP diphosphohydrolase: SerAS12_4238.
* Pantetheine <=> Pantetheine 4'-phosphate. ATP + Pantetheine <=> ADP + Pantetheine 4'-phosphate (R02971, EC 2.7.1.33). Catalysed by type I pantothenate kinase: SerAS12_0225.
* UDP-N-acetylmuramoyl-L-alanine <=> UDP-N-acetylmuramate. ATP + UDP-N-acetylmuramate + L-Alanine <=> ADP + Orthophosphate + UDP-N-acetylmuramoyl-L-alanine (R03193, EC 6.3.2.8). Catalysed by UDP-N-acetylmuramate--alanine ligase: SerAS12_0696.
* O-Acetyl-L-homoserine <=> L-Cystathionine. O-Acetyl-L-homoserine + L-Cysteine <=> L-Cystathionine + Acetate (R03217, EC 2.5.1.48). Catalysed by cystathionine gamma-synthase: SerAS12_4883.
* 3-Hydroxyphenylacetate <=> 3,4-Dihydroxyphenylacetate. 3-Hydroxyphenylacetate + Oxygen + NADH + H+ <=> 3,4-Dihydroxyphenylacetate + NAD+ + H2O (R03299, EC 1.14.14.9). Catalysed by 4-hydroxyphenylacetate 3-monooxygenase: SerAS12_0570; flavin reductase (NADH): SerAS12_0571.
* 2-Carboxy-2,5-dihydro-5-oxofuran-2-acetate <=> 3-Carboxy-cis,cis-muconate (R03307, EC 5.5.1.2). Catalysed by 3-carboxy-cis,cis-muconate cycloisomerase: SerAS12_2489.
* 3-Carboxy-cis,cis-muconate <=> 3,4-Dihydroxybenzoate. 3,4-Dihydroxybenzoate + Oxygen <=> 3-Carboxy-cis,cis-muconate (R01631, EC 1.13.11.3). Catalysed by protocatechuate 3,4-dioxygenase, alpha subunit: SerAS12_2486; protocatechuate 3,4-dioxygenase, beta subunit: SerAS12_2485.
* Pseudouridine <=> Pseudouridine 5'-phosphate. ATP + Pseudouridine <=> ADP + Pseudouridine 5'-phosphate (R03315, EC 2.7.1.83). Catalysed by pseudouridine kinase: SerAS12_1925.
* (R)-3-(4-Hydroxyphenyl)lactate <=> 3-(4-Hydroxyphenyl)pyruvate. (R)-3-(4-Hydroxyphenyl)lactate + NAD+ <=> 3-(4-Hydroxyphenyl)pyruvate + NADH + H+ (R03337, EC 1.1.1.237). Catalysed by hydroxycarboxylate dehydrogenase B: SerAS12_1961.
* (R)-3-(4-Hydroxyphenyl)lactate <=> 3-(4-Hydroxyphenyl)pyruvate. (R)-3-(4-Hydroxyphenyl)lactate + NADP+ <=> 3-(4-Hydroxyphenyl)pyruvate + NADPH + H+ (R03339, EC 1.1.1.237). Catalysed by hydroxycarboxylate dehydrogenase B: SerAS12_1961.
* 2-Carboxy-2,5-dihydro-5-oxofuran-2-acetate <=> 2-Oxo-2,3-dihydrofuran-5-acetate. 2-Carboxy-2,5-dihydro-5-oxofuran-2-acetate <=> 2-Oxo-2,3-dihydrofuran-5-acetate + CO2 (R03470, EC 4.1.1.44). Catalysed by 4-carboxymuconolactone decarboxylase: SerAS12_1444, SerAS12_2488, SerAS12_3326, SerAS12_3890.
* 2',3'-Cyclic AMP <=> 3'-AMP. 2',3'-Cyclic AMP + H2O <=> 3'-AMP (R03537, EC 3.1.4.16). Catalysed by 2',3'-cyclic-nucleotide 2'-phosphodiesterase / 3'-nucleotidase: SerAS12_0393, SerAS12_1243.
* 3'-AMP <=> Adenosine. 3'-AMP + H2O <=> Adenosine + Orthophosphate (R01562, EC 3.1.3.6). Catalysed by 2',3'-cyclic-nucleotide 2'-phosphodiesterase / 3'-nucleotidase: SerAS12_0393, SerAS12_1243; 5'/3'-nucleotidase: SerAS12_0753.
* 2',3'-Cyclic UMP <=> 3'-UMP. 2',3'-Cyclic UMP + H2O <=> 3'-UMP (R03538, EC 3.1.4.16). Catalysed by 2',3'-cyclic-nucleotide 2'-phosphodiesterase / 3'-nucleotidase: SerAS12_0393, SerAS12_1243.
* 3'-UMP <=> Uridine. 3'-UMP + H2O <=> Uridine + Orthophosphate (R01877, EC 3.1.3.6). Catalysed by 2',3'-cyclic-nucleotide 2'-phosphodiesterase / 3'-nucleotidase: SerAS12_0393, SerAS12_1243; 5'/3'-nucleotidase: SerAS12_0753.
* Carbamate <=> Carbamoyl phosphate. ATP + Carbamate <=> ADP + Carbamoyl phosphate (R01395, EC 6.3.5.5). Catalysed by carbamoyl-phosphate synthase large subunit: SerAS12_0648; carbamoyl-phosphate synthase small subunit: SerAS12_0647.
* L-Selenocysteine <=> L-Alanine + Hydrogen selenide. L-Selenocysteine + Reduced acceptor <=> Hydrogen selenide + L-Alanine + Acceptor (R03599, EC 4.4.1.16). Catalysed by cysteine desulfurase / selenocysteine lyase: SerAS12_2125, SerAS12_2476.
* Hydrogen selenide <=> Selenophosphoric acid. ATP + Hydrogen selenide + H2O <=> AMP + Selenophosphoric acid + Orthophosphate (R03595, EC 2.7.9.3). Catalysed by selenide, water dikinase: SerAS12_2752.
* Selenophosphoric acid <=> L-Selenocysteinyl-tRNA(Sec). L-Seryl-tRNA(Sec) + Selenophosphoric acid <=> L-Selenocysteinyl-tRNA(Sec) + Orthophosphate (R08219, EC 2.9.1.1). Catalysed by L-seryl-tRNA(Ser) seleniumtransferase: SerAS12_0048, SerAS12_4481.
* Linoleate <=> Phosphatidylcholine. Phosphatidylcholine + H2O <=> 1-Acyl-sn-glycero-3-phosphocholine + Linoleate (R07064, EC 3.1.1.4). Catalysed by phospholipase A1/A2: SerAS12_0153.
* Glutaminyl-tRNA <=> L-Glutamine. ATP + L-Glutamine + tRNA(Gln) <=> AMP + Diphosphate + Glutaminyl-tRNA (R03652, EC 6.1.1.18). Catalysed by glutaminyl-tRNA synthetase: SerAS12_1201.
* 2-Dehydro-3-deoxy-L-fuconate <=> L-Fuconate. L-Fuconate <=> 2-Dehydro-3-deoxy-L-fuconate + H2O (R03688, EC 4.2.1.68). Catalysed by L-fuconate dehydratase: SerAS12_0576.
* Phylloquinone <=> Phylloquinol. Phylloquinone + NADH + H+ <=> Phylloquinol + NAD+ (R03816, EC 1.6.5.2). Catalysed by NAD(P)H dehydrogenase (quinone): SerAS12_2441; NAD(P)H dehydrogenase (quinone): SerAS12_1148, SerAS12_1757; NAD(P)H dehydrogenase (quinone): SerAS12_2426.
* Glutaminyl-tRNA <=> L-Glutamyl-tRNA(Gln). Glutaminyl-tRNA + L-Glutamate + Orthophosphate + ADP <=> L-Glutamyl-tRNA(Gln) + L-Glutamine + ATP + H2O (R03905, EC 6.3.5.7). Catalysed by aspartyl-tRNA(Asn)/glutamyl-tRNA(Gln) amidotransferase subunit A: SerAS12_4113.
* 2',3'-Cyclic CMP <=> 3'-CMP. 2',3'-Cyclic CMP + H2O <=> 3'-CMP (R03929, EC 3.1.4.16). Catalysed by 2',3'-cyclic-nucleotide 2'-phosphodiesterase / 3'-nucleotidase: SerAS12_0393, SerAS12_1243.
* 3'-CMP <=> Cytidine. 3'-CMP + H2O <=> Cytidine + Orthophosphate (R02370, EC 3.1.3.6). Catalysed by 2',3'-cyclic-nucleotide 2'-phosphodiesterase / 3'-nucleotidase: SerAS12_0393, SerAS12_1243; 5'/3'-nucleotidase: SerAS12_0753.
* 3-Hydroxyisovaleryl-CoA <=> 3-Methylcrotonyl-CoA. 3-Hydroxyisovaleryl-CoA <=> 3-Methylcrotonyl-CoA + H2O (R04137, EC 4.2.1.17). Catalysed by enoyl-CoA hydratase: SerAS12_3149; 3-hydroxyacyl-CoA dehydrogenase / enoyl-CoA hydratase / 3-hydroxybutyryl-CoA epimerase: SerAS12_3570; 3-hydroxyacyl-CoA dehydrogenase / enoyl-CoA hydratase / 3-hydroxybutyryl-CoA epimerase / enoyl-CoA isomerase: SerAS12_0217.
* Globoside <=> alpha-D-Galactosyl-(1->4)-beta-D-galactosyl-(1->4)-beta-D-glucosyl-(1<->1)-ceramide. alpha-D-Galactosyl-(1->4)-beta-D-galactosyl-(1->4)-beta-D-glucosyl-(1<->1)-ceramide + N-Acetyl-D-galactosamine <=> Globoside + H2O (R04184, EC 3.2.1.52). Catalysed by hexosaminidase: SerAS12_0479, SerAS12_1204.
* alpha-D-Galactosyl-(1->4)-beta-D-galactosyl-(1->4)-beta-D-glucosyl-(1<->1)-ceramide <=> Lactosylceramide. alpha-D-Galactosyl-(1->4)-beta-D-galactosyl-(1->4)-beta-D-glucosyl-(1<->1)-ceramide + H2O <=> D-Galactose + Lactosylceramide (R03618, EC 3.2.1.22). Catalysed by alpha-galactosidase: SerAS12_3178.
* (2S,3S)-3-Hydroxy-2-methylbutanoyl-CoA <=> 2-Methylacetoacetyl-CoA. (2S,3S)-3-Hydroxy-2-methylbutanoyl-CoA + NAD+ <=> 2-Methylacetoacetyl-CoA + NADH + H+ (R04203, EC 1.1.1.35). Catalysed by 3-hydroxyacyl-CoA dehydrogenase / enoyl-CoA hydratase / 3-hydroxybutyryl-CoA epimerase: SerAS12_3570; 3-hydroxyacyl-CoA dehydrogenase / enoyl-CoA hydratase / 3-hydroxybutyryl-CoA epimerase / enoyl-CoA isomerase: SerAS12_0217.
* (2S,3S)-3-Hydroxy-2-methylbutanoyl-CoA <=> 2-Methylbut-2-enoyl-CoA. (2S,3S)-3-Hydroxy-2-methylbutanoyl-CoA <=> 2-Methylbut-2-enoyl-CoA + H2O (R04204, EC 4.2.1.17). Catalysed by enoyl-CoA hydratase: SerAS12_3149; 3-hydroxyacyl-CoA dehydrogenase / enoyl-CoA hydratase / 3-hydroxybutyryl-CoA epimerase: SerAS12_3570; 3-hydroxyacyl-CoA dehydrogenase / enoyl-CoA hydratase / 3-hydroxybutyryl-CoA epimerase / enoyl-CoA isomerase: SerAS12_0217.
* O-1-Alk-1-enyl-2-acyl-sn-glycero-3-phosphoethanolamine <=> 1-Alkenyl-2-acylglycerol. O-1-Alk-1-enyl-2-acyl-sn-glycero-3-phosphoethanolamine + H2O <=> 1-Alkenyl-2-acylglycerol + Ethanolamine phosphate (R07381, EC 3.1.4.3). Catalysed by phospholipase C: SerAS12_4332.
* N-Acetyl-D-galactosaminyl-(N-acetylneuraminyl)-D-galactosyl-D-glucosylceramide <=> GM3. N-Acetyl-D-galactosaminyl-(N-acetylneuraminyl)-D-galactosyl-D-glucosylceramide + H2O <=> GM3 + N-Acetyl-D-galactosamine (R04586, EC 3.2.1.52). Catalysed by hexosaminidase: SerAS12_0479, SerAS12_1204.
* Phenylpropanoate <=> cis-3-(Carboxy-ethyl)-3,5-cyclo-hexadiene-1,2-diol. Phenylpropanoate + Oxygen + NADH + H+ <=> cis-3-(Carboxy-ethyl)-3,5-cyclo-hexadiene-1,2-diol + NAD+ (R06782, EC 1.14.12.19). Catalysed by 3-phenylpropionate/trans-cinnamate dioxygenase ferredoxin reductase component: SerAS12_4170.
* Se-Methyl-L-selenocysteine <=> Methaneselenol. Se-Methyl-L-selenocysteine + H2O <=> Pyruvate + Ammonia + Methaneselenol (R09366, EC 4.4.1.1). Catalysed by cystathionine gamma-lyase: SerAS12_1599.
* L-Selenocysteine <=> L-Selenocystathionine. O-Phosphorylhomoserine + L-Selenocysteine <=> L-Selenocystathionine + Orthophosphate (R04944, EC 2.5.1.48). Catalysed by cystathionine gamma-synthase: SerAS12_4883.
* L-Selenocystathionine <=> Selenohomocysteine. L-Selenocystathionine + H2O <=> Selenohomocysteine + Ammonia + Pyruvate (R04941, EC 4.4.1.13). Catalysed by cysteine-S-conjugate beta-lyase: SerAS12_3231, SerAS12_4302, SerAS12_4356; cysteine-S-conjugate beta-lyase: SerAS12_2216, SerAS12_2885.
* Selenohomocysteine <=> L-Selenomethionine. Selenohomocysteine + 5-Methyltetrahydropteroyltri-L-glutamate <=> L-Selenomethionine + Tetrahydropteroyltri-L-glutamate (R09365, EC 2.1.1.13, 2.1.1.14). Catalysed by 5-methyltetrahydrofolate--homocysteine methyltransferase: SerAS12_4593; 5-methyltetrahydropteroyltriglutamate--homocysteine methyltransferase: SerAS12_0198, SerAS12_3243.
* L-Selenomethionine <=> Methaneselenol. L-Selenomethionine + H2O <=> Methaneselenol + Ammonia + 2-Oxobutanoate (R04770, EC 4.4.1.1, 4.4.1.11). Catalysed by cystathionine gamma-lyase: SerAS12_1599; methionine-gamma-lyase: SerAS12_0733.
* L-Selenomethionine <=> Selenomethionyl-tRNA(Met). ATP + L-Selenomethionine + tRNA(Met) <=> AMP + Diphosphate + Selenomethionyl-tRNA(Met) (R04773, EC 6.1.1.10). Catalysed by methionyl-tRNA synthetase: SerAS12_1542.
* L-Selenocysteine <=> L-Selenocystathionine. O-Succinyl-L-homoserine + L-Selenocysteine <=> L-Selenocystathionine + Succinate (R04946, EC 2.5.1.48). Catalysed by cystathionine gamma-synthase: SerAS12_4883.
* GA2 <=> Lactosylceramide. GA2 + H2O <=> Lactosylceramide + N-Acetyl-D-galactosamine (R03492, EC 3.2.1.52). Catalysed by hexosaminidase: SerAS12_0479, SerAS12_1204.
* 2',3'-Cyclic GMP <=> Guanosine 3'-phosphate. 2',3'-Cyclic GMP + H2O <=> Guanosine 3'-phosphate (R05135, EC 3.1.4.16). Catalysed by 2',3'-cyclic-nucleotide 2'-phosphodiesterase / 3'-nucleotidase: SerAS12_0393, SerAS12_1243.
* Guanosine 3'-phosphate <=> Guanosine. Guanosine 3'-phosphate + H2O <=> Guanosine + Orthophosphate (R02148, EC 3.1.3.6). Catalysed by 2',3'-cyclic-nucleotide 2'-phosphodiesterase / 3'-nucleotidase: SerAS12_0393, SerAS12_1243; 5'/3'-nucleotidase: SerAS12_0753.
* trans-3-Chloroallyl aldehyde <=> trans-3-Chloro-2-propene-1-ol. trans-3-Chloro-2-propene-1-ol + NAD+ <=> trans-3-Chloroallyl aldehyde + NADH + H+ (R05233, EC 1.1.1.1). Catalysed by S-(hydroxymethyl)glutathione dehydrogenase / alcohol dehydrogenase: SerAS12_1526; acetaldehyde dehydrogenase / alcohol dehydrogenase: SerAS12_2735; alcohol dehydrogenase, propanol-preferring: SerAS12_2383.
* cis-3-Chloroallyl aldehyde <=> cis-3-Chloro-2-propene-1-ol. cis-3-Chloro-2-propene-1-ol + NAD+ <=> cis-3-Chloroallyl aldehyde + NADH + H+ (R05234, EC 1.1.1.1). Catalysed by S-(hydroxymethyl)glutathione dehydrogenase / alcohol dehydrogenase: SerAS12_1526; acetaldehyde dehydrogenase / alcohol dehydrogenase: SerAS12_2735; alcohol dehydrogenase, propanol-preferring: SerAS12_2383.
* cis-2-Chloro-4-carboxymethylenebut-2-en-1,4-olide <=> 2-Chloromaleylacetate. cis-2-Chloro-4-carboxymethylenebut-2-en-1,4-olide + H2O <=> 2-Chloromaleylacetate (R05511, EC 3.1.1.45). Catalysed by carboxymethylenebutenolidase: SerAS12_0199.
* Reduced riboflavin <=> Riboflavin. Reduced riboflavin + NADP+ <=> Riboflavin + NADPH + H+ (R05707, EC 1.5.1.41). Catalysed by NAD(P)H-flavin reductase: SerAS12_0215.
* L-Allothreonine <=> Glycine. L-Allothreonine <=> Glycine + Acetaldehyde (R06171, EC 4.1.2.48). Catalysed by threonine aldolase: SerAS12_1643.
* 1-(1-Alkenyl)-sn-glycero-3-phosphoethanolamine <=> O-1-Alk-1-enyl-2-acyl-sn-glycero-3-phosphoethanolamine. O-1-Alk-1-enyl-2-acyl-sn-glycero-3-phosphoethanolamine + H2O <=> 1-(1-Alkenyl)-sn-glycero-3-phosphoethanolamine + Carboxylate (R07379, EC 3.1.1.4). Catalysed by phospholipase A1/A2: SerAS12_0153.
* (R)-Lipoate <=> Lipoyl-AMP. ATP + (R)-Lipoate <=> Diphosphate + Lipoyl-AMP (R07770, EC 6.3.1.20). Catalysed by lipoate---protein ligase: SerAS12_2104.
* 4-Fluoromuconolactone <=> 2-Maleylacetate. 4-Fluoromuconolactone + H2O <=> 2-Maleylacetate + Hydrofluoric acid (R08121, EC 3.1.1.45). Catalysed by carboxymethylenebutenolidase: SerAS12_0199.
* Ethanol <=> Acetaldehyde. Ethanol + Ubiquinone <=> Acetaldehyde + Ubiquinol (R09479, EC 1.1.5.5). Catalysed by alcohol dehydrogenase (quinone), cytochrome c subunit: SerAS12_2078.
* FADH2 <=> FAD. FADH2 + NAD+ <=> FAD + NADH + H+ (R09748, EC 1.5.1.36). Catalysed by flavin reductase (NADH): SerAS12_0571.
* Reduced riboflavin <=> Riboflavin. Reduced riboflavin + NAD+ <=> Riboflavin + NADH + H+ (R09750, EC 1.5.1.36, 1.5.1.41). Catalysed by flavin reductase (NADH): SerAS12_0571; NAD(P)H-flavin reductase: SerAS12_0215.
* 1D-chiro-Inositol <=> 1-Keto-D-chiro-inositol. 1D-chiro-Inositol + NAD+ <=> 1-Keto-D-chiro-inositol + NADH + H+ (R09951, EC 1.1.1.369). Catalysed by myo-inositol 2-dehydrogenase / D-chiro-inositol 1-dehydrogenase: SerAS12_2366, SerAS12_4751.
* 1-Keto-D-chiro-inositol <=> 2,4,6/3,5-Pentahydroxycyclohexanone (R09952, EC 5.3.99.11). Catalysed by 2-keto-myo-inositol isomerase: SerAS12_4760.
* Linamarin <=> Acetone cyanohydrin. Linamarin + H2O <=> Acetone cyanohydrin + beta-D-Glucose (R10040, EC 3.2.1.21). Catalysed by beta-glucosidase: SerAS12_1343.
* Biotin sulfoxide <=> Biotin. Biotin sulfoxide + NADPH + H+ <=> Biotin + NADP+ + H2O (R10127, EC 1.-.-.-). Catalysed by biotin/methionine sulfoxide reductase: SerAS12_4021.
* 2-Dehydro-3-deoxy-L-fuconate <=> 2,4-Diketo-3-deoxy-L-fuconate. 2-Dehydro-3-deoxy-L-fuconate + NAD+ <=> 2,4-Diketo-3-deoxy-L-fuconate + NADH + H+ (R10690, EC 1.1.1.434). Catalysed by 2-dehydro-3-deoxy-L-fuconate 4-dehydrogenase: SerAS12_0574.
* Propane-1,2-diol <=> Hydroxyacetone. Propane-1,2-diol + NAD+ <=> Hydroxyacetone + NADH + H+ (R10717, EC 1.1.1.6). Catalysed by glycerol dehydrogenase: SerAS12_4389.
* L-Allothreonine <=> L-2-Amino-3-oxobutanoic acid. L-Allothreonine + NADP+ <=> L-2-Amino-3-oxobutanoic acid + NADPH + H+ (R10851, EC 1.1.1.381). Catalysed by 3-hydroxy acid dehydrogenase / malonic semialdehyde reductase: SerAS12_2241.
* (S)-2-Aminobutanoate <=> 2-Oxobutanoate. (S)-2-Aminobutanoate + 2-Oxoglutarate <=> 2-Oxobutanoate + L-Glutamate (R10991, EC 2.6.1.42). Catalysed by branched-chain amino acid aminotransferase: SerAS12_4298, SerAS12_4852.
* (S)-2-Aminobutanoate <=> gamma-L-Glutamyl-L-2-aminobutyrate. ATP + L-Glutamate + (S)-2-Aminobutanoate <=> ADP + Orthophosphate + gamma-L-Glutamyl-L-2-aminobutyrate (R10993, EC 6.3.2.2). Catalysed by glutamate---cysteine ligase: SerAS12_0771.
* gamma-L-Glutamyl-L-2-aminobutyrate <=> Ophthalmate. ATP + gamma-L-Glutamyl-L-2-aminobutyrate + Glycine <=> ADP + Orthophosphate + Ophthalmate (R10994, EC 6.3.2.3). Catalysed by glutathione synthase: SerAS12_4230.
* (R)-Lipoate <=> Enzyme N6-(lipoyl)lysine. ATP + (R)-Lipoate + [Lipoyl-carrier protein]-L-lysine <=> Protein N6-(lipoyl)lysine + AMP + Diphosphate (R11143, EC 6.3.1.20). Catalysed by lipoate---protein ligase: SerAS12_2104.
* Isomaltose <=> D-Glucose. Isomaltose + H2O <=> alpha-D-Glucose + D-Glucose (R01718, EC 3.2.1.10). Catalysed by oligo-1,6-glucosidase: SerAS12_2261.
* Oxamate <=> Oxalate. Oxamate + H2O <=> Oxalate + Ammonia (R11617, EC 3.5.1.126). Catalysed by oxamate amidohydrolase: SerAS12_0853.
* H. pylori KDO2-lipid IVA <=> Stearoyl-KDO2-lipid IVA. Octadecanoyl-[acyl-carrier protein] + H. pylori KDO2-lipid IVA <=> Stearoyl-KDO2-lipid IVA + Acyl-carrier protein (R12193, EC 2.3.1.-). Catalysed by Kdo2-lipid IVA lauroyltransferase/acyltransferase: SerAS12_1829.
* Acyl-[acyl-carrier protein] <=> Acyl phosphate. Acyl-[acyl-carrier protein] + Orthophosphate <=> Acyl phosphate + Acyl-carrier protein (R12240, EC 2.3.1.274). Catalysed by phosphate acyltransferase: SerAS12_1848.
* (R)-Lipoate <=> Lipoylprotein. ATP + (R)-Lipoate + Glycine cleavage system H <=> Lipoylprotein + AMP + Diphosphate (R12433, EC 6.3.1.20). Catalysed by lipoate---protein ligase: SerAS12_2104.
* Dihydrolipoate <=> Dihydrolipoyl-AMP. ATP + Dihydrolipoate <=> Dihydrolipoyl-AMP + Diphosphate (R12434). Catalysed by lipoate---protein ligase: SerAS12_2104.
* Daidzin <=> Daidzein. Daidzin + H2O <=> Daidzein + beta-D-Glucose (R13051, EC 3.2.1.21). Catalysed by beta-glucosidase: SerAS12_1343.
* beta-L-Fucopyranose <=> L-Fucono-1,5-lactone. beta-L-Fucopyranose + NADP+ <=> L-Fucono-1,5-lactone + NADPH + H+ (R13105, EC 1.1.1.435). Catalysed by L-fucose dehydrogenase: SerAS12_0578.
* Acyl-[acyl-carrier protein] + Malonyl-[acyl-carrier protein] <=> 3-Oxoacyl-[acyl-carrier protein] + CO2 + Acyl-carrier protein (R02768, EC 2.3.1.179, 2.3.1.41). Catalysed by 3-oxoacyl-[acyl-carrier-protein] synthase I: SerAS12_0824, SerAS12_3560; 3-oxoacyl-[acyl-carrier-protein] synthase II: SerAS12_0827, SerAS12_1721, SerAS12_1853, SerAS12_4047.

Other genes on the map:
* SerAS12_1246: cyd operon protein YbgT [K00424; EC 7.1.1.7]
* SerAS12_4998: ATP synthase subunit a [K02108]
* SerAS12_5000: ATP synthase subunit b [K02109]
* SerAS12_4999: ATP synthase subunit c [K02110]
* SerAS12_5002: ATP synthase subunit alpha [K02111; EC 7.1.2.2, 7.2.2.1]
* SerAS12_5004: ATP synthase F1, beta subunit [K02112; EC 7.1.2.2, 7.2.2.1]
* SerAS12_5001: ATP synthase subunit delta [K02113]
* SerAS12_5005: ATP synthase F1, epsilon subunit [K02114]
* SerAS12_5003: ATP synthase gamma chain [K02115]
* SerAS12_1001: cytochrome o ubiquinol oxidase, subunit III [K02299]
* SerAS12_1000: cytochrome o ubiquinol oxidase subunit IV [K02300]
* SerAS12_1199: Glucosamine-6-phosphate deaminase [K02564; EC 3.5.99.6]
* SerAS12_4924: lipopolysaccharide heptosyltransferase I [K02841; EC 2.4.99.23]
* SerAS12_4923: lipopolysaccharide heptosyltransferase II [K02843; EC 2.4.99.24]
* SerAS12_4931: glycosyl transferase group 1 [K02844; EC 2.4.1.-]
* SerAS12_4926: O-antigen ligase [K02847; EC 2.4.99.26]
* SerAS12_4930: lipopolysaccharide heptosyltransferase III [K02849; EC 2.4.99.25]
* SerAS12_3374: NapC/NirT cytochrome c domain protein [K03532]
* SerAS12_0689: Peptidoglycan glycosyltransferase [K03587; EC 3.4.16.4]
* SerAS12_2317: Peptidoglycan glycosyltransferase [K03587; EC 3.4.16.4]
* SerAS12_4446: Monofunctional biosynthetic peptidoglycan transglycosylase [K03814; EC 2.4.99.28]
* SerAS12_1874: NADH dehydrogenase [K03885; EC 1.6.5.9]
* SerAS12_3720: FAD-dependent pyridine nucleotide-disulfide oxidoreductase [K03885; EC 1.6.5.9]
* SerAS12_4189: penicillin-binding protein 1B [K05365; EC 2.4.99.28, 3.4.16.4]
* SerAS12_4704: penicillin-binding protein, 1A family [K05366; EC 2.4.99.28, 3.4.16.4]
* SerAS12_3819: penicillin-binding protein 1C [K05367; EC 2.4.99.28]
* SerAS12_1173: penicillin-binding protein 2 [K05515; EC 3.4.16.4]
* SerAS12_2316: penicillin-binding protein 2 [K05515; EC 3.4.16.4]
* SerAS12_1170: Beta-lactamase [K07258; EC 3.4.16.4]
* SerAS12_1601: Beta-lactamase [K07258; EC 3.4.16.4]
* SerAS12_2633: Beta-lactamase [K07258; EC 3.4.16.4]
* SerAS12_0419: D-alanyl-D-alanine carboxypeptidase/D-alanyl-D-alanine-endopeptidase [K07259; EC 3.4.16.4, 3.4.21.-]
* SerAS12_0449: Sterol-binding domain protein [K24843]
* SerAS12_0579: protein of unknown function DUF718 [K29028; EC 5.1.3.29]
* SerAS12_2846: fumarylacetoacetate (FAA) hydrolase [K29029; EC 5.3.2.2]

Modules complete in this genome:
* Valine/isoleucine biosynthesis, pyruvate => valine / 2-oxobutanoate => isoleucine (M00019)
* Serine biosynthesis, glycerate-3P => serine (M00020)
* Cysteine biosynthesis, serine => cysteine (M00021)
* Shikimate pathway, phosphoenolpyruvate + erythrose-4P => chorismate (M00022)
* Tryptophan biosynthesis, chorismate => tryptophan (M00023)
* Phenylalanine biosynthesis, chorismate => phenylpyruvate => phenylalanine (M00024)
* Tyrosine biosynthesis, chorismate => HPP => tyrosine (M00025)
* Riboflavin biosynthesis, plants and bacteria, GTP => riboflavin/FMN/FAD (M00125)
* Tetrahydrofolate biosynthesis, GTP => THF (M00126)
* Fumarate reductase, prokaryotes (M00150)
* C10-C20 isoprenoid biosynthesis, bacteria (M00364)
* Histidine biosynthesis, PRPP => histidine (M00026)
* Ornithine biosynthesis, glutamate => ornithine (M00028)
* Methionine degradation (M00035)
* Thiamine biosynthesis, prokaryotes, AIR (+ DXP/tyrosine) => TMP/TPP (M00127)
* De novo purine biosynthesis, PRPP + glutamine => IMP (M00048)
* Adenine ribonucleotide biosynthesis, IMP => ADP,ATP (M00049)
* Guanine ribonucleotide biosynthesis, IMP => GDP,GTP (M00050)
* De novo pyrimidine biosynthesis, glutamine (+ PRPP) => UMP (M00051)
* Pyrimidine ribonucleotide biosynthesis, UMP => UDP/UTP,CDP/CTP (M00052)
* Polyamine biosynthesis, arginine => ornithine => putrescine (M00134)
* Deoxyribonucleotide biosynthesis, ADP/GDP/CDP/UDP => dATP/dGTP/dCTP/dUTP (M00053)
* Methionine salvage pathway (M00034)
* beta-Oxidation, acyl-CoA synthesis (M00086)
* Polyamine biosynthesis, arginine => agmatine => putrescine => spermidine (M00133)
* GABA biosynthesis, prokaryotes, putrescine => GABA (M00136)
* KDO2-lipid A biosynthesis, Raetz pathway, LpxL-LpxM type (M00060)
* Glucuronate degradation, glucuronate => pyruvate + glyceraldehyde-3P (M00061)
* CMP-KDO biosynthesis, ribulose-5P => CMP-KDO (M00063)
* ADP-LDmanHep biosynthesis, sedoheptulose-7P => ADP-LDmanHep (M00064)
* Cytochrome bd ubiquinol oxidase (M00153)
* Cysteine biosynthesis, homocysteine + serine => cysteine (M00338)
* Histidine degradation, histidine => N-formiminoglutamate => glutamate (M00045)
* NADH:quinone oxidoreductase, prokaryotes (M00144)
* Succinate dehydrogenase, prokaryotes (M00149)
* Citrate cycle, first carbon oxidation, oxaloacetate => 2-oxoglutarate (M00010)
* Citrate cycle, second carbon oxidation, 2-oxoglutarate => oxaloacetate (M00011)
* Glyoxylate cycle (M00012)
* Glycolysis, core module involving three-carbon compounds (M00002)
* Gluconeogenesis, oxaloacetate => fructose-6P (M00003)
* Pentose phosphate pathway (Pentose phosphate cycle) (M00004)
* PRPP biosynthesis, ribose-5P => PRPP (M00005)
* Pentose phosphate pathway, oxidative phase, glucose-6P => ribulose-5P (M00006)
* Glycolysis (Embden-Meyerhof pathway), glucose => pyruvate (M00001)
* NAD biosynthesis, aspartate => quinolinate => NAD (M00115)
* Menaquinone biosynthesis, chorismate (+ polyprenyl-PP) => menaquinol (M00116)
* Ubiquinone biosynthesis, prokaryotes, chorismate (+ polyprenyl-PP) => ubiquinol (M00117)
* Glutathione biosynthesis, glutamate => glutathione (M00118)
* Pantothenate biosynthesis, valine/L-aspartate => pantothenate (M00119)
* Pentose phosphate pathway, non-oxidative phase, fructose-6P => ribose-5P (M00007)
* Entner-Doudoroff pathway, glucose-6P => glyceraldehyde-3P + pyruvate (M00008)
* Citrate cycle (TCA cycle, Krebs cycle) (M00009)
* Proline biosynthesis, glutamate => proline (M00015)
* Lysine biosynthesis, succinyl-DAP pathway, aspartate => lysine (M00016)
* Methionine biosynthesis, aspartate => homoserine => methionine (M00017)
* Threonine biosynthesis, aspartate => homoserine => threonine (M00018)
* Coenzyme A biosynthesis, pantothenate => CoA (M00120)
* Heme biosynthesis, plants and bacteria, glutamate => heme (M00121)
* Biotin biosynthesis, pimeloyl-ACP/CoA => biotin (M00123)
* Pyridoxal phosphate biosynthesis, erythrose-4P => pyridoxal-P (M00124)
* C5 isoprenoid biosynthesis, non-mevalonate pathway (M00096)
* Assimilatory sulfate reduction, sulfate => H2S (M00176)
* UDP-Glc biosynthesis, Glc => UDP-Glc (M00549)
* Betaine biosynthesis, choline => betaine (M00555)
* Glycine cleavage system (M00621)
* Galactose degradation, Leloir pathway, galactose => alpha-D-glucose-1P (M00632)
* Und-P-alpha-L-Ara4N biosynthesis, UDP-Glc => UDP-L-Ara4FN => Und-P-alpha-L-Ara4N (M00761)
* Cytochrome o ubiquinol oxidase (M00417)
* Assimilatory nitrate reduction, nitrate => ammonia (M00531)
* UDP-Gal biosynthesis, Gal => UDP-Gal (M00554)
* Dissimilatory nitrate reduction, nitrate => ammonia (M00530)
* Nicotinate degradation, nicotinate => fumarate (M00622)
* Isoleucine biosynthesis, threonine => 2-oxobutanoate => isoleucine (M00570)
* F-type ATPase, prokaryotes and chloroplasts (M00157)
* Phosphate acetyltransferase-acetate kinase pathway, acetyl-CoA => acetate (M00579)
* Leucine biosynthesis, 2-oxoisovalerate => 2-oxoisocaproate (M00432)
* Fatty acid biosynthesis, initiation (M00082)
* Fatty acid biosynthesis, elongation (M00083)
* CAM (Crassulacean acid metabolism), dark (M00168)
* Pyruvate oxidation, pyruvate => acetyl-CoA (M00307)
* beta-Oxidation (M00087)
* Phosphatidylethanolamine (PE) biosynthesis, PA => PS => PE (M00093)
* Arginine biosynthesis, ornithine => arginine (M00844)
* Siroheme biosynthesis, glutamyl-tRNA => siroheme (M00846)
* Glycogen degradation, glycogen => glucose-6P (M00855)
* Pyrrolnitrin biosynthesis, tryptophan => pyrrolnitrin (M00790)
* dTDP-L-Rha biosynthesis, Glc-1P => dTDP-L-Rha (M00793)
* Prodigiosin biosynthesis, L-proline => prodigiosin (M00837)
* Glycogen biosynthesis, glucose-1P => glycogen/starch (M00854)
* Arginine succinyltransferase pathway, arginine => glutamate (M00879)
* Lipoic acid biosynthesis, plants and bacteria, octanoyl-ACP => dihydrolipoyl-E2/H (M00881)
* Molybdenum cofactor biosynthesis, GTP => molybdenum cofactor (M00880)
* Pyrimidine deoxyribonucleotide biosynthesis, UDP => dTTP (M00938)
* Pyrimidine degradation, uracil => 3-hydroxypropanoate (M00939)
* Hydroxyproline degradation, trans-4-hydroxy-L-proline => 2-oxoglutarate (M00948)
* Proline degradation, proline => glutamate (M00970)
* Guanine ribonucleotide degradation, GMP => Urate (M00959)
* UDP-GlcNAc biosynthesis, prokaryotes, Fru-6P => UDP-GlcNAc (M00909)
* Adenine ribonucleotide degradation, AMP => Urate (M00958)
* Aerobactin biosynthesis, lysine => aerobactin (M00918)
* Thiamine salvage pathway, HMP/HET => TMP (M00899)
* Ubiquinone biosynthesis, O2-independent, prokaryotes, chorismate (+ polyprenyl-PP) => ubiquinol (M00989)
* UDP-MurNAc biosynthesis, Fru-6P => UDP-MurNAc (M00995)
* PreQ1 biosynthesis, GTP => 7-Aminomethyl-7-deazaguanine (M00988)
* UDP-GlcA/GalA biosynthesis, UDP-Glc => UDP-GlcA => UDP-GalA (M00999)
* UDP-ManNAcA biosynthesis, UDP-GlcNAc => UDP-ManNAcA (M01014)
* dTDP-D-Fuc4NAc biosynthesis, Glc-1P => dTDP-D-Fuc4NAc (M01025)
* Methylcitrate cycle (M00982)
* GDP-Man biosynthesis, Fru-6P => GDP-Man (M01000)

Related pathways:
* Glycolysis / Gluconeogenesis; Citrate cycle (TCA cycle); Pentose phosphate pathway; Pentose and glucuronate interconversions; Fructose and mannose metabolism; Galactose metabolism; Ascorbate and aldarate metabolism; Fatty acid biosynthesis; Fatty acid degradation; Mycolic acid biosynthesis; Ubiquinone and other terpenoid-quinone biosynthesis; Oxidative phosphorylation; Arginine biosynthesis; Purine metabolism; Pyrimidine metabolism; Alanine, aspartate and glutamate metabolism; Glycine, serine and threonine metabolism; Monobactam biosynthesis; Cysteine and methionine metabolism; Valine, leucine and isoleucine degradation; Valine, leucine and isoleucine biosynthesis; Lysine biosynthesis; Lysine degradation; Arginine and proline metabolism; Carbapenem biosynthesis; Prodigiosin biosynthesis; Histidine metabolism; Tyrosine metabolism; Phenylalanine metabolism; Chlorocyclohexane and chlorobenzene degradation; Benzoate degradation; Fluorobenzoate degradation; Tryptophan metabolism; Phenylalanine, tyrosine and tryptophan biosynthesis; Novobiocin biosynthesis; Staurosporine biosynthesis; beta-Alanine metabolism; Taurine and hypotaurine metabolism; Phosphonate and phosphinate metabolism; Selenocompound metabolism; Cyanoamino acid metabolism; D-Amino acid metabolism; Glutathione metabolism; Starch and sucrose metabolism; Other glycan degradation; Amino sugar and nucleotide sugar metabolism; Streptomycin biosynthesis; Polyketide sugar unit biosynthesis; Acarbose and validamycin biosynthesis; Lipopolysaccharide biosynthesis; Biosynthesis of various nucleotide sugars; O-Antigen repeat unit biosynthesis; Exopolysaccharide biosynthesis; Peptidoglycan biosynthesis; Teichoic acid biosynthesis; Glycerolipid metabolism; Inositol phosphate metabolism; Glycerophospholipid metabolism; Ether lipid metabolism; Linoleic acid metabolism; alpha-Linolenic acid metabolism; Sphingolipid metabolism; Pyruvate metabolism; Toluene degradation; Chloroalkane and chloroalkene degradation; Naphthalene degradation; Aminobenzoate degradation; Glyoxylate and dicarboxylate metabolism; Nitrotoluene degradation; Propanoate metabolism; Butanoate metabolism; C5-Branched dibasic acid metabolism; One carbon pool by folate; Methane metabolism; Carbon fixation by Calvin cycle; Other carbon fixation pathways; Thiamine metabolism; Riboflavin metabolism; Vitamin B6 metabolism; Nicotinate and nicotinamide metabolism; Pantothenate and CoA biosynthesis; Biotin metabolism; Lipoic acid metabolism; Folate biosynthesis; Atrazine degradation; Porphyrin metabolism; Terpenoid backbone biosynthesis; Pinene, camphor and geraniol degradation; Nitrogen metabolism; Sulfur metabolism; Caprolactam degradation; Degradation of flavonoids; Steroid degradation; Biosynthesis of various other secondary metabolites; Biosynthesis of various plant secondary metabolites; Biosynthesis of unsaturated fatty acids; Biosynthesis of siderophore group nonribosomal peptides
